superpathway of fatty acid biosynthesis II (plant) in an organism or community that the file does not name
Subsystem of Generated from BioCyc Pathway/Genome Database (streppneumo/isp), a genome-scale metabolic model of an organism or community that the file does not name. It holds 30 reactions.
The model file names no subsystems; reactions are grouped by the subsystem or pathway that their identifiers have in BiGG, VMH, KEGG or MetaCyc, so a group may be only a fragment of its pathway.

reaction | equation | compartment | EC | gene rule | PMID
enoyl-[acyl-carrier-protein] reductase (NADH) (n-C16:0) | a trans hexadecenoyl-[acp]: + NADH: C21H27N7O14P2 + H+: H -> a palmitoyl-[acp]: + NAD+: C21H26N7O14P2 | CCO-CYTOSOL | - | - | -
fatty-acyl-ACP hydrolase | a palmitoyl-[acp]: + H2O: H2O <-> palmitate: C16H31O2 + a holo-[acyl-carrier protein]: + H+: H | CCO-CYTOSOL | - | - | -
trans-delta2-decenoyl-[acp]-reductase | a trans-delta2-decenoyl-[acp]: + NADH: C21H27N7O14P2 + H+: H -> a decanoyl-[acp]: + NAD+: C21H26N7O14P2 | CCO-CYTOSOL | - | - | -
Decanoyl-[acyl-carrier protein]:malonyl-[acyl-carrier-protein] | a decanoyl-[acp]: + a malonyl-[acp]: -> a 3-oxo-dodecanoyl-[acp]: + CO2: CO2 + a holo-[acyl-carrier protein]: | CCO-CYTOSOL | - | - | -
(3R)-3-Hydroxydodecanoyl-[acyl-carrier-protein]:NADP+ oxidoreductase | a 3-oxo-dodecanoyl-[acp]: + NADPH: C21H26N7O17P3 + H+: H -> a (R)-3-hydroxydodecanoyl-[acp]: + NADP+: C21H25N7O17P3 | CCO-CYTOSOL | - | - | -
(3R)-3-Hydroxybutanoyl-[acyl-carrier-protein] hydro-lyase | a (R)-3-hydroxydodecanoyl-[acp]: -> a trans dodec-2-enoyl-[acp]: + H2O: H2O | CCO-CYTOSOL | - | - | -
Dodecanoyl-[acyl-carrier protein]:malonyl-CoA | a trans dodec-2-enoyl-[acp]: + NADH: C21H27N7O14P2 + H+: H -> a dodecanoyl-[acp]: + NAD+: C21H26N7O14P2 | CCO-CYTOSOL | - | - | -
dodecanoyl-[acyl-carrier-protein]:malonyl-[acyl-carrier-protein] | a dodecanoyl-[acp]: + a malonyl-[acp]: -> a 3-oxo-myristoyl-[acp]: + CO2: CO2 + a holo-[acyl-carrier protein]: | CCO-CYTOSOL | - | - | -
(3R)-3-Hydroxytetradecanoyl-[acyl-carrier-protein]:NADP+ | a 3-oxo-myristoyl-[acp]: + NADPH: C21H26N7O17P3 + H+: H -> an (3R)-3-hydroxymyristoyl-[acp]: + NADP+: C21H25N7O17P3 | CCO-CYTOSOL | - | - | -
(3R)-3-Hydroxypalmitoyl-[acyl-carrier-protein] hydro-lyase | an (3R)-3-hydroxymyristoyl-[acp]: -> a trans tetradec-2-enoyl-[acp]: + H2O: H2O | CCO-CYTOSOL | - | - | -
enoyl-[acyl-carrier-protein] reductase (NADH) (n-C14:0) | a trans tetradec-2-enoyl-[acp]: + NADH: C21H27N7O14P2 + H+: H -> a myristoyl-[acp]: + NAD+: C21H26N7O14P2 | CCO-CYTOSOL | - | - | -
3-oxo-palmitoyl-[acyl-carrier protein] synthase | a myristoyl-[acp]: + a malonyl-[acp]: -> a 3-oxo-palmitoyl-[acp]: + CO2: CO2 + a holo-[acyl-carrier protein]: | CCO-CYTOSOL | - | - | -
3-oxo-palmitoyl-[acyl-carrier protein] reductase | a 3-oxo-palmitoyl-[acp]: + NADPH: C21H26N7O17P3 + H+: H -> an (R)-3-hydroxypalmitoyl-[acp]: + NADP+: C21H25N7O17P3 | CCO-CYTOSOL | - | - | -
fatty-acyl-ACP hydrolase | a stearoyl-[acp]: + H2O: H2O -> stearate: C18H35O2 + a holo-[acyl-carrier protein]: + H+: H | CCO-CYTOSOL | - | - | -
crotonyl-[acp] reductase | a crotonyl-[acp]: + NADH: C21H27N7O14P2 + H+: H -> a butyryl-[acp]: + NAD+: C21H26N7O14P2 | CCO-CYTOSOL | - | - | -
butyryl-[acyl-carrier protein]:malonyl-[acyl-carrier-protein] | a butyryl-[acp]: + a malonyl-[acp]: -> a 3-oxo-hexanoyl-[acp]: + CO2: CO2 + a holo-[acyl-carrier protein]: | CCO-CYTOSOL | - | - | -
(3R)-3-Hydroxyhexanoyl-[acyl-carrier-protein]:NADP+ oxidoreductase | a 3-oxo-hexanoyl-[acp]: + NADPH: C21H26N7O17P3 + H+: H -> an (R)-3-hydroxyhexanoyl-[acp]: + NADP+: C21H25N7O17P3 | CCO-CYTOSOL | - | - | -
(3R)-3-Hydroxybutanoyl-[acyl-carrier-protein] hydro-lyase | an (R)-3-hydroxyhexanoyl-[acp]: -> a trans hex-2-enoyl-[acp]: + H2O: H2O | CCO-CYTOSOL | - | - | -
Hexanoyl-[acyl-carrier protein]:malonyl-CoA | a trans hex-2-enoyl-[acp]: + NADH: C21H27N7O14P2 + H+: H -> a hexanoyl-[acyl-carrier-protein]: + NAD+: C21H26N7O14P2 | CCO-CYTOSOL | - | - | -
hexanoyl-[acyl-carrier protein]:malonyl-[acyl-carrier-protein] | a hexanoyl-[acyl-carrier-protein]: + a malonyl-[acp]: -> a 3-oxo-octanoyl-[acp]: + CO2: CO2 + a holo-[acyl-carrier protein]: | CCO-CYTOSOL | - | - | -
3-oxo-octanoyl-[acyl-carrier protein] reductase | a 3-oxo-octanoyl-[acp]: + NADPH: C21H26N7O17P3 + H+: H -> a (R)-3-hydroxyoctanoyl-[acp]: + NADP+: C21H25N7O17P3 | CCO-CYTOSOL | - | - | -
rxn07579 | a trans-octadec-2-enoyl-[acp]: + NADH: C21H27N7O14P2 + H+: H -> a stearoyl-[acp]: + NAD+: C21H26N7O14P2 | CCO-CYTOSOL | - | - | -
3-oxo-stearoyl-[acyl-carrier protein] reductase | a 3-oxo-stearoyl-[acp]: + NADPH: C21H26N7O17P3 + H+: H -> a (R)-3-hydroxystearoyl-[acp]: + NADP+: C21H25N7O17P3 | CCO-CYTOSOL | - | - | -
3-hydroxystearoyl-[acyl-carrier protein] dehydratase | a (R)-3-hydroxystearoyl-[acp]: -> a trans-octadec-2-enoyl-[acp]: + H2O: H2O | CCO-CYTOSOL | - | - | -
(3R)-3-Hydroxydecanoyl-[acyl-carrier-protein]:NADP+ oxidoreductase | a 3-oxo-decanoyl-[acp]: + NADPH: C21H26N7O17P3 + H+: H -> an (R)-3-hydroxydecanoyl-[acp]: + NADP+: C21H25N7O17P3 | CCO-CYTOSOL | - | - | -
(3R)-3-hydroxydecanoyl-[acyl-carrier protein] hydro-lyase | an (R)-3-hydroxydecanoyl-[acp]: -> a trans-delta2-decenoyl-[acp]: + H2O: H2O | CCO-CYTOSOL | - | - | -
Octanoyl-[acyl-carrier protein]:malonyl-CoA | a trans oct-2-enoyl-[acp]: + NADH: C21H27N7O14P2 + H+: H -> an octanoyl-[acp]: + NAD+: C21H26N7O14P2 | CCO-CYTOSOL | - | - | -
Octanoyl-[acyl-carrier protein]:malonyl-[acyl-carrier-protein] | an octanoyl-[acp]: + a malonyl-[acp]: -> a 3-oxo-decanoyl-[acp]: + CO2: CO2 + a holo-[acyl-carrier protein]: | CCO-CYTOSOL | - | - | -
Hexadecanoyl-[acyl-carrier-protein]:malonyl-[acyl-carrier-protein]  C-acyltransferase | a palmitoyl-[acp]: + malonyl-CoA: C24H33N7O19P3S + H+: H -> a 3-oxo-stearoyl-[acp]: + CO2: CO2 + coenzyme A: C21H32N7O16P3S | CCO-CYTOSOL | - | - | -
acetoacetyl-[acyl-carrier protein] reductase | an acetoacetyl-[acp]: + NADPH: C21H26N7O17P3 + H+: H -> a (R)-3-hydroxybutanoyl-[acp]: + NADP+: C21H25N7O17P3 | CCO-CYTOSOL | - | - | -